Cysteine and methionine metabolism in Lactiplantibacillus plantarum
Subsystem of Lactobacillus plantarum strain CIP104448 (Tjmoutinho/Lactobacillus), a genome-scale metabolic model of Lactiplantibacillus plantarum. It holds 17 reactions and 18 genes.
The model file names no subsystems; reactions are grouped by the subsystem or pathway that their identifiers have in BiGG, VMH, KEGG or MetaCyc, so a group may be only a fragment of its pathway.

1. acetyl-CoA:L-serine O-acetyltransferase (rxn00423_c), EC 2.3.1.30
   Acetyl-CoA + L-Serine => CoA + O-Acetyl-L-serine  (cytosol)
   Genes: 1590_._145_._peg_._1682

2. Methylthioadenosine methylthioribohydrolase (rxn01021_c), EC 3.2.2.16, 3.2.2.9
   H2O + 5-Methylthioadenosine <=> Adenine + 5-Methylthio-D-ribose  (cytosol)
   Genes: 1590_._145_._peg_._468 and 1590_._145_._peg_._468

3. S-Adenosyl-L-homocysteine homocysteinylribohydrolase (rxn00143_c), EC 3.2.2.9
   H2O + S-Adenosyl-homocysteine <=> Adenine + S-Ribosylhomocysteine  (cytosol)
   Genes: 1590_._145_._peg_._468 and 1590_._145_._peg_._468

4. L-Cysteine hydrogen-sulfide-lyase (deaminating; pyruvate-forming) (rxn00566_c), EC 4.1.99.1, 4.4.1.1, 4.4.1.28
   H2O + L-Cysteine => NH3 + Pyruvate + H+ + H2S  (cytosol)
   Genes: 1590_._145_._peg_._1683

5. O4-succinyl-L-homoserine:hydrogen sulfide S-(3-amino-3-carboxypropyl)transferase (rxn05957_c), EC 2.5.1.-, 2.5.1.48
   H2S + O-Succinyl-L-homoserine => Succinate + Homocysteine  (cytosol)
   Genes: 1590_._145_._peg_._2656

6. S-Adenosyl-L-methionine:L-homocysteine S-methyltransferase (rxn00452_c), EC 2.1.1.10
   S-Adenosyl-L-methionine + Homocysteine => S-Adenosyl-homocysteine + L-Methionine + H+  (cytosol)
   Genes: 1590_._145_._peg_._3139

7. S-Adenosyl-L-homocysteine hydrolase (rxn00141_c), EC 3.3.1.1
   H2O + S-Adenosyl-homocysteine <=> Homocysteine + Adenosine  (cytosol)
   Genes: 1590_._145_._peg_._86

8. 5-Methyltetrahydropteroyltri-L-glutamate:L-homocysteine S-methyltransferase (rxn03052_c), EC 2.1.1.14
   Homocysteine + 5-Methyltetrahydropteroyltri-L-glutamate <=> L-Methionine + Tetrahydropteroyltri-L-glutamate  (cytosol)
   Genes: 1590_._145_._peg_._2926 or 1590_._145_._peg_._799

9. ATP:L-methionine S-adenosyltransferase (rxn00126_c), EC 2.5.1.6
   H2O + ATP + L-Methionine => Phosphate + PPi + S-Adenosyl-L-methionine + H+  (cytosol)
   Genes: 1590_._145_._peg_._3142

10. 2-keto-4-methylthiobutyrate transamination (rxn05108_c), EC 2.6.1.5, 2.6.1.57
   L-Glutamate + 4-methylthio 2-oxobutyrate <=> 2-Oxoglutarate + L-Methionine  (cytosol)
   Genes: 1590_._145_._peg_._639

11. O-acetyl-L-homoserine:hydrogen sulfide S-(3-amino-3-carboxypropyl)transferase (rxn00952_c), EC 2.5.1.49, 4.2.99.10
   H2S + O-Acetyl-L-homoserine => Acetate + Homocysteine  (cytosol)
   Genes: 1590_._145_._peg_._2656

12. O-Acetyl-L-homoserine succinate-lyase (adding cysteine) (rxn02302_c), EC 2.5.1.48
   L-Cysteine + O-Acetyl-L-homoserine <=> Acetate + H+ + Cystathionine  (cytosol)
   Genes: 1590_._145_._peg_._2435

13. Acetyl-CoA:L-homoserine O-acetyltransferase (rxn01303_c), EC 2.3.1.31
   Acetyl-CoA + L-Homoserine <=> CoA + O-Acetyl-L-homoserine  (cytosol)
   Genes: 1590_._145_._peg_._1375

14. O-acetyl-L-homoserine acetate-lyase (L-homocysteine forming) (rxn06078_c)
   H2S2O3 + O-Acetyl-L-homoserine + trdrd => Acetate + H+ + Sulfite + Homocysteine + trdox  (cytosol)
   Genes: 1590_._145_._peg_._2656

15. 3-Mercaptolactate:NAD+ oxidoreductase (rxn02228_c), EC 1.1.1.27
   NAD + 3-Mercaptolactate <=> NADH + H+ + Mercaptopyruvate  (cytosol)
   Genes: 1590_._145_._peg_._1263 or 1590_._145_._peg_._1382 or 1590_._145_._peg_._2253 or 1590_._145_._peg_._629 or 1590_._145_._peg_._711

16. Succinyl-CoA:L-homoserine O-succinyltransferase (rxn01304_c), EC 2.3.1.46
   Succinyl-CoA + L-Homoserine => CoA + O-Succinyl-L-homoserine  (cytosol)
   Genes: 1590_._145_._peg_._2655

17. O-Succinyl-L-homoserine succinate-lyase (deaminating; 2-oxobutanoate-forming) (rxn00740_c), EC 2.5.1.48, 4.3.1.-
   H2O + O-Succinyl-L-homoserine => NH3 + Succinate + H+ + 2-Oxobutyrate  (cytosol)
   Genes: 1590_._145_._peg_._2435

Genes: 1590_._145_._peg_._1682, 1590_._145_._peg_._468, 1590_._145_._peg_._3139, 1590_._145_._peg_._2656, 1590_._145_._peg_._2926, 1590_._145_._peg_._799, 1590_._145_._peg_._1683, 1590_._145_._peg_._3142, 1590_._145_._peg_._2435, 1590_._145_._peg_._1375, 1590_._145_._peg_._1263, 1590_._145_._peg_._1382, 1590_._145_._peg_._2253, 1590_._145_._peg_._629, 1590_._145_._peg_._711, 1590_._145_._peg_._639, 1590_._145_._peg_._86, 1590_._145_._peg_._2655